Pathway: Biosynthesis of cofactors - Burkholderia thailandensis E254 (part 1 of 2)
KEGG pathway bthe01240
Organism: Burkholderia thailandensis E254 (Prokaryotes > Bacteria > Betaproteobacteria > Burkholderia)
Projected from a reference pathway through KEGG orthologs, so not all of it need apply to this organism.
Class: Pathway map

Heme biosynthesis, plants and bacteria, glutamate => heme (module M00121, complete in this genome)
(1) L-Glutamate => L-Glutamyl-tRNA(Glu). tRNA(Glu) + L-Glutamate + ATP <=> L-Glutamyl-tRNA(Glu) + Diphosphate + AMP (R05578, EC 6.1.1.17). Catalysed by glutamyl-tRNA synthetase: gltX (BTN_3099).
(2) L-Glutamyl-tRNA(Glu) => (S)-4-Amino-5-oxopentanoate. L-Glutamyl-tRNA(Glu) + NADPH + H+ <=> (S)-4-Amino-5-oxopentanoate + tRNA(Glu) + NADP+ (R04109, EC 1.2.1.70). Catalysed by glutamyl-tRNA reductase: hemA (BTN_630).
(3) (S)-4-Amino-5-oxopentanoate => 5-Aminolevulinate. 5-Aminolevulinate <=> (S)-4-Amino-5-oxopentanoate (R02272, EC 5.4.3.8). Catalysed by glutamate-1-semialdehyde 2,1-aminomutase: hemL (BTN_176), BTN_4663.
(4) 5-Aminolevulinate => Porphobilinogen. 2 5-Aminolevulinate <=> Porphobilinogen + 2 H2O (R00036, EC 4.2.1.24). Catalysed by porphobilinogen synthase: BTN_743.
(5) Porphobilinogen => Hydroxymethylbilane. 4 Porphobilinogen + H2O <=> Hydroxymethylbilane + 4 Ammonia (R00084, EC 2.5.1.61). Catalysed by hydroxymethylbilane synthase: hemC (BTN_1882).
(6) Hydroxymethylbilane => Uroporphyrinogen III. Hydroxymethylbilane <=> Uroporphyrinogen III + H2O (R03165, EC 4.2.1.75). Catalysed by uroporphyrinogen III methyltransferase / synthase: BTN_1883.
(7) Uroporphyrinogen III => Coproporphyrinogen III. Uroporphyrinogen III <=> Coproporphyrinogen III + 4 CO2 (R03197, EC 4.1.1.37). Catalysed by uroporphyrinogen decarboxylase: hemE (BTN_984).
(8) Coproporphyrinogen III => Protoporphyrinogen IX. Coproporphyrinogen III + Oxygen <=> Protoporphyrinogen IX + 2 CO2 + 2 H2O (R03220, EC 1.3.3.3). Catalysed by coproporphyrinogen III oxidase: BTN_2023. Alternatively: Coproporphyrinogen III + 2 S-Adenosyl-L-methionine <=> Protoporphyrinogen IX + 2 CO2 + 2 L-Methionine + 2 5'-Deoxyadenosine (R06895, EC 1.3.98.3). Catalysed by oxygen-independent coproporphyrinogen III oxidase: hemN (BTN_205), hemN (BTN_3284).
(9) Protoporphyrinogen IX => Protoporphyrin. Protoporphyrinogen IX + 3 Acceptor <=> Protoporphyrin + 3 Reduced acceptor (R12605, EC 1.3.99.-). Catalysed by protoporphyrinogen IX oxidase: BTN_4609, BTN_480.
(10) Protoporphyrin => Heme. Protoporphyrin + Fe2+ <=> Heme + 2 H+ (R00310, EC 4.98.1.1). Catalysed by protoporphyrin/coproporphyrin ferrochelatase: hemH (BTN_392).

Cobalamin biosynthesis, cobyrinate a,c-diamide => cobalamin (module M00122, complete in this genome)
(1) Cob(II)yrinate a,c diamide => Adenosyl cobyrinate a,c diamide. 2 ATP + 2 Cob(II)yrinate a,c diamide + [Reduced NADPH---hemoprotein reductase] <=> 2 Triphosphate + 2 Adenosyl cobyrinate a,c diamide + [Oxidized NADPH---hemoprotein reductase] (R12184, EC 2.5.1.17). Catalysed by cob(I)alamin adenosyltransferase: BTN_402; cob(I)alamin adenosyltransferase: cobO (BTN_2677).
(2) Adenosyl cobyrinate a,c diamide => Adenosyl cobyrinate hexaamide. Adenosyl cobyrinate a,c diamide + 4 L-Glutamine + 4 ATP + 4 H2O <=> Adenosyl cobyrinate hexaamide + 4 L-Glutamate + 4 Orthophosphate + 4 ADP (R05225, EC 6.3.5.10). Catalysed by adenosylcobyric acid synthase: cobQ (BTN_1855).
(3) Adenosyl cobyrinate hexaamide => Adenosyl cobinamide. ATP + Adenosyl cobyrinate hexaamide + (R)-1-Aminopropan-2-ol <=> ADP + Orthophosphate + Adenosyl cobinamide (R07302, EC 6.3.1.10). Catalysed by cobalamin biosynthesis protein CobC: BTN_1852; adenosylcobinamide-phosphate synthase: cobD (BTN_1853), BTN_48.
(4) Adenosyl cobinamide => Adenosyl cobinamide phosphate. Adenosyl cobinamide + ATP <=> Adenosyl cobinamide phosphate + ADP (R05221, EC 2.7.1.156). Catalysed by adenosylcobinamide kinase / adenosylcobinamide-phosphate guanylyltransferase: BTN_1854. Alternatively: Adenosyl cobinamide + GTP <=> Adenosyl cobinamide phosphate + GDP (R06558, EC 2.7.1.156). Catalysed by adenosylcobinamide kinase / adenosylcobinamide-phosphate guanylyltransferase: BTN_1854.
Alternative to steps 3-4: Adenosyl cobyrinate hexaamide => Adenosyl cobinamide phosphate. Adenosyl cobyrinate hexaamide + D-1-Aminopropan-2-ol O-phosphate + ATP <=> Adenosyl cobinamide phosphate + ADP + Orthophosphate (R06529, EC 6.3.1.10). Catalysed by cobalamin biosynthesis protein CobC: BTN_1852; adenosylcobinamide-phosphate synthase: cobD, BTN_48.
(5) Adenosyl cobinamide phosphate => Adenosine-GDP-cobinamide. Adenosyl cobinamide phosphate + GTP <=> Adenosine-GDP-cobinamide + Diphosphate (R05222, EC 2.7.7.62). Catalysed by adenosylcobinamide kinase / adenosylcobinamide-phosphate guanylyltransferase: BTN_1854.
(6) New starting compound: Dimethylbenzimidazole => N1-(5-Phospho-alpha-D-ribosyl)-5,6-dimethylbenzimidazole. Nicotinate D-ribonucleotide + Dimethylbenzimidazole <=> Nicotinate + N1-(5-Phospho-alpha-D-ribosyl)-5,6-dimethylbenzimidazole + H+ (R04148, EC 2.4.2.21). Catalysed by nicotinate-nucleotide--dimethylbenzimidazole phosphoribosyltransferase: cobT (BTN_1848).
(7) N1-(5-Phospho-alpha-D-ribosyl)-5,6-dimethylbenzimidazole => alpha-Ribazole. N1-(5-Phospho-alpha-D-ribosyl)-5,6-dimethylbenzimidazole + H2O <=> alpha-Ribazole + Orthophosphate (R04594, EC 3.1.3.73). Catalysed by alpha-ribazole phosphatase: cobC (BTN_1850).
(8) Adenosine-GDP-cobinamide + alpha-Ribazole => Cobamide coenzyme. Cobamide coenzyme + GMP <=> Adenosine-GDP-cobinamide + alpha-Ribazole (R05223, EC 2.7.8.26). Catalysed by adenosylcobinamide-GDP ribazoletransferase: BTN_1849.

Ubiquinone biosynthesis, prokaryotes, chorismate (+ polyprenyl-PP) => ubiquinol (module M00117, complete in this genome)
(1) Chorismate <=> 4-Hydroxybenzoate. 4-Hydroxybenzoate + Pyruvate <=> Chorismate (R01302, EC 4.1.3.40). Catalysed by chorismate lyase: BTN_1965.
(2) 4-Hydroxybenzoate + all-trans-Polyprenyl diphosphate => 4-Hydroxy-3-polyprenylbenzoate. all-trans-Polyprenyl diphosphate + 4-Hydroxybenzoate <=> 4-Hydroxy-3-polyprenylbenzoate + Diphosphate (R05000, EC 2.5.1.39). Catalysed by 4-hydroxybenzoate polyprenyltransferase: ubiA (BTN_409).
(3) 4-Hydroxy-3-polyprenylbenzoate => 2-Polyprenylphenol. 2-Polyprenylphenol + CO2 <=> 4-Hydroxy-3-polyprenylbenzoate (R04985, EC 4.1.1.98). Catalysed by 4-hydroxy-3-polyprenylbenzoate decarboxylase: ubiD (BTN_187); flavin prenyltransferase: BTN_634.
(4) 2-Polyprenylphenol => 2-Polyprenyl-6-hydroxyphenol. 2-Polyprenylphenol + NADPH + H+ + Oxygen <=> 2-Polyprenyl-6-hydroxyphenol + NADP+ + H2O (R08768, EC 1.14.13.240). Catalysed by 2-polyprenylphenol 6-hydroxylase: BTN_618.
(5) 2-Polyprenyl-6-hydroxyphenol => 2-Polyprenyl-6-methoxyphenol. 2-Polyprenyl-6-hydroxyphenol + S-Adenosyl-L-methionine <=> 2-Polyprenyl-6-methoxyphenol + S-Adenosyl-L-homocysteine (R08769, EC 2.1.1.222). Catalysed by 2-polyprenyl-6-hydroxyphenyl methylase / 3-demethylubiquinone-9 3-methyltransferase: ubiG (BTN_85).
(6) 2-Polyprenyl-6-methoxyphenol => 2-Methoxy-6-all-trans-polyprenyl-1,4-benzoquinol. 2-Polyprenyl-6-methoxyphenol + Oxygen <=> 2-Methoxy-6-all-trans-polyprenyl-1,4-benzoquinol + H2O (R12658, EC 1.14.13.-). Catalysed by 2-octaprenyl-6-methoxyphenol hydroxylase: BTN_442.
(7) 2-Methoxy-6-all-trans-polyprenyl-1,4-benzoquinol => 5-Methoxy-2-methyl-3-(all-trans-polyprenyl)benzene-1,4-diol. S-Adenosyl-L-methionine + 2-Methoxy-6-all-trans-polyprenyl-1,4-benzoquinol <=> S-Adenosyl-L-homocysteine + 5-Methoxy-2-methyl-3-(all-trans-polyprenyl)benzene-1,4-diol (R09737, EC 2.1.1.201). Catalysed by demethylmenaquinone methyltransferase / 2-methoxy-6-polyprenyl-1,4-benzoquinol methylase: BTN_1566.
(8) 5-Methoxy-2-methyl-3-(all-trans-polyprenyl)benzene-1,4-diol => 3-Demethylubiquinol. 5-Methoxy-2-methyl-3-(all-trans-polyprenyl)benzene-1,4-diol + Reduced acceptor + Oxygen <=> 3-Demethylubiquinol + Acceptor + H2O (R12067, EC 1.14.99.60). Catalysed by 3-demethoxyubiquinol 3-hydroxylase: BTN_585.
(9) 3-Demethylubiquinol => Ubiquinol. S-Adenosyl-L-methionine + 3-Demethylubiquinol <=> S-Adenosyl-L-homocysteine + Ubiquinol (R12657, EC 2.1.1.64). Catalysed by 2-polyprenyl-6-hydroxyphenyl methylase / 3-demethylubiquinone-9 3-methyltransferase: ubiG.

Tetrahydrofolate biosynthesis, GTP => THF (module M00126, complete in this genome)
(1) GTP => Formamidopyrimidine nucleoside triphosphate. GTP + H2O <=> Formamidopyrimidine nucleoside triphosphate (R00428, EC 3.5.4.16). Catalysed by GTP cyclohydrolase IA: folE (BTN_4826); GTP cyclohydrolase IB: folE2 (BTN_5396).
(2) Formamidopyrimidine nucleoside triphosphate => 2,5-Diaminopyrimidine nucleoside triphosphate. Formamidopyrimidine nucleoside triphosphate + H2O <=> 2,5-Diaminopyrimidine nucleoside triphosphate + Formate (R05046, EC 3.5.4.16). Catalysed by GTP cyclohydrolase IA: folE; GTP cyclohydrolase IB: folE2.
(3) 2,5-Diaminopyrimidine nucleoside triphosphate <=> 2,5-Diamino-6-(5'-triphosphoryl-3',4'-trihydroxy-2'-oxopentyl)-amino-4-oxopyrimidine (R05048, EC 3.5.4.16). Catalysed by GTP cyclohydrolase IA: folE; GTP cyclohydrolase IB: folE2.
(4) 2,5-Diamino-6-(5'-triphosphoryl-3',4'-trihydroxy-2'-oxopentyl)-amino-4-oxopyrimidine => 7,8-Dihydroneopterin 3'-triphosphate. 7,8-Dihydroneopterin 3'-triphosphate + H2O <=> 2,5-Diamino-6-(5'-triphosphoryl-3',4'-trihydroxy-2'-oxopentyl)-amino-4-oxopyrimidine (R04639, EC 3.5.4.16). Catalysed by GTP cyclohydrolase IA: folE; GTP cyclohydrolase IB: folE2.
(5) 7,8-Dihydroneopterin 3'-triphosphate => Dihydroneopterin phosphate. 7,8-Dihydroneopterin 3'-triphosphate + H2O <=> Dihydroneopterin phosphate + Diphosphate (R04638, EC 3.6.1.67). Catalysed by dihydroneopterin triphosphate diphosphatase: BTN_1574.
(6) Dihydroneopterin phosphate => 7,8-Dihydroneopterin. Reaction R04621. No gene is listed for this step.
Alternative to steps 5-6: 7,8-Dihydroneopterin 3'-triphosphate => 7,8-Dihydroneopterin. 7,8-Dihydroneopterin 3'-triphosphate + 3 H2O <=> 7,8-Dihydroneopterin + 3 Orthophosphate (R04620, EC 3.1.3.1). Catalysed by alkaline phosphatase: BTN_1345, BTN_1346.
(7) 7,8-Dihydroneopterin => 6-(Hydroxymethyl)-7,8-dihydropterin. 7,8-Dihydroneopterin <=> Glycolaldehyde + 6-(Hydroxymethyl)-7,8-dihydropterin (R03504, EC 4.1.2.25). Catalysed by 7,8-dihydroneopterin aldolase/epimerase/oxygenase: BTN_1307, BTN_3867.
(8) 6-(Hydroxymethyl)-7,8-dihydropterin => 6-Hydroxymethyl-7,8-dihydropterin diphosphate. ATP + 6-(Hydroxymethyl)-7,8-dihydropterin <=> AMP + 6-Hydroxymethyl-7,8-dihydropterin diphosphate (R03503, EC 2.7.6.3). Catalysed by 2-amino-4-hydroxy-6-hydroxymethyldihydropteridine diphosphokinase: folK (BTN_383).
(9) From the product of step 7: 6-(Hydroxymethyl)-7,8-dihydropterin => Dihydropteroate. 6-(Hydroxymethyl)-7,8-dihydropterin + 4-Aminobenzoate <=> Dihydropteroate + H2O (R03066, EC 2.5.1.15). Catalysed by dihydropteroate synthase: folP (BTN_2234).
(10) From the product of step 8: 6-Hydroxymethyl-7,8-dihydropterin diphosphate => Dihydropteroate. 6-Hydroxymethyl-7,8-dihydropterin diphosphate + 4-Aminobenzoate <=> Diphosphate + Dihydropteroate (R03067, EC 2.5.1.15). Catalysed by dihydropteroate synthase: folP.
(11) Dihydropteroate => Dihydrofolate. ATP + Dihydropteroate + L-Glutamate <=> ADP + Orthophosphate + Dihydrofolate (R02237, EC 6.3.2.12, 6.3.2.17). Catalysed by dihydrofolate synthase / folylpolyglutamate synthase: folC (BTN_5462).
(12) Dihydrofolate <=> Tetrahydrofolate. Tetrahydrofolate + NAD+ <=> Dihydrofolate + NADH + H+ (R00936, EC 1.5.1.3). Catalysed by dihydrofolate reductase: BTN_40. Alternatively: Tetrahydrofolate + NADP+ <=> Dihydrofolate + NADPH + H+ (R00939, EC 1.5.1.3). Catalysed by dihydrofolate reductase: BTN_40.

NAD biosynthesis, aspartate => quinolinate => NAD (module M00115, complete in this genome)
(1) L-Aspartate => Iminoaspartate. L-Aspartate + Oxygen <=> Iminoaspartate + Hydrogen peroxide (R00481, EC 1.4.3.16). Catalysed by L-aspartate oxidase: nadB (BTN_1786). Alternatively: L-Aspartate + NAD+ <=> Iminoaspartate + NADH + H+ (R07410, EC 1.4.1.21). Catalysed by aspartate dehydrogenase: BTN_3430. Alternatively: L-Aspartate + NADP+ <=> Iminoaspartate + NADPH + H+ (R07407, EC 1.4.1.21). Catalysed by aspartate dehydrogenase: BTN_3430.
(2) Iminoaspartate => Quinolinate. Quinolinate + 2 H2O + Orthophosphate <=> Iminoaspartate + Glycerone phosphate (R04292, EC 2.5.1.72). Catalysed by quinolinate synthase: nadA (BTN_1784).
(3) Quinolinate => Nicotinate D-ribonucleotide. Nicotinate D-ribonucleotide + Diphosphate + CO2 <=> Quinolinate + 5-Phospho-alpha-D-ribose 1-diphosphate (R03348, EC 2.4.2.19). Catalysed by nicotinate-nucleotide pyrophosphorylase (carboxylating): nadC (BTN_1785).
(4) Nicotinate D-ribonucleotide => Deamino-NAD+. ATP + Nicotinate D-ribonucleotide <=> Diphosphate + Deamino-NAD+ (R03005, EC 2.7.7.18). Catalysed by nicotinate-nucleotide adenylyltransferase: BTN_2022.
(5) Deamino-NAD+ => NAD+. ATP + Deamino-NAD+ + Ammonia <=> AMP + Diphosphate + NAD+ (R00189, EC 6.3.1.5). Catalysed by NAD+ synthase: nadE (BTN_5660). Alternatively: ATP + Deamino-NAD+ + L-Glutamine + H2O <=> AMP + Diphosphate + NAD+ + L-Glutamate (R00257, EC 6.3.5.1). Catalysed by NAD+ synthase (glutamine-hydrolysing): nadE (BTN_1892), nadE (BTN_3376).

Ubiquinone biosynthesis, O2-independent, prokaryotes, chorismate (+ polyprenyl-PP) => ubiquinol (module M00989, complete in this genome)
(1) Chorismate <=> 4-Hydroxybenzoate. Reaction R01302 (BTN_1965), as in step 1 of module M00117.
(2) 4-Hydroxybenzoate + all-trans-Polyprenyl diphosphate => 4-Hydroxy-3-polyprenylbenzoate. Reaction R05000 (ubiA), as in step 2 of module M00117.
(3) 4-Hydroxy-3-polyprenylbenzoate => 2-Polyprenylphenol. Reaction R04985 (ubiD, BTN_634), as in step 3 of module M00117.
(4) 2-Polyprenylphenol => 2-Polyprenyl-6-hydroxyphenol. 2-Polyprenylphenol + Prephenate + Acceptor <=> 2-Polyprenyl-6-hydroxyphenol + Phenylpyruvate + CO2 + Reduced acceptor (R13439, EC 1.97.1.15). Catalysed by 2-(all-trans-polyprenyl)phenol 6-hydroxylase (prephenate) UbiU: BTN_3280; 2-(all-trans-polyprenyl)phenol 6-hydroxylase (prephenate) UbiV: BTN_3279.
(5) 2-Polyprenyl-6-hydroxyphenol => 2-Polyprenyl-6-methoxyphenol. Reaction R08769 (ubiG), as in step 5 of module M00117.
(6) 2-Polyprenyl-6-methoxyphenol => 2-Methoxy-6-all-trans-polyprenyl-1,4-benzoquinol. 2-Polyprenyl-6-methoxyphenol + Prephenate + Acceptor <=> 2-Methoxy-6-all-trans-polyprenyl-1,4-benzoquinol + Phenylpyruvate + CO2 + Reduced acceptor (R13440, EC 1.97.1.15). Catalysed by 2-(all-trans-polyprenyl)phenol 6-hydroxylase (prephenate) UbiU: BTN_3280; 2-(all-trans-polyprenyl)phenol 6-hydroxylase (prephenate) UbiV: BTN_3279.
(7) 2-Methoxy-6-all-trans-polyprenyl-1,4-benzoquinol => 5-Methoxy-2-methyl-3-(all-trans-polyprenyl)benzene-1,4-diol. Reaction R09737 (BTN_1566), as in step 7 of module M00117.
(8) 5-Methoxy-2-methyl-3-(all-trans-polyprenyl)benzene-1,4-diol => 3-Demethylubiquinol. 5-Methoxy-2-methyl-3-(all-trans-polyprenyl)benzene-1,4-diol + Prephenate + Acceptor <=> 3-Demethylubiquinol + Phenylpyruvate + CO2 + Reduced acceptor (R13441, EC 1.97.1.15). Catalysed by 2-(all-trans-polyprenyl)phenol 6-hydroxylase (prephenate) UbiU: BTN_3280; 2-(all-trans-polyprenyl)phenol 6-hydroxylase (prephenate) UbiV: BTN_3279.
(9) 3-Demethylubiquinol => Ubiquinol. Reaction R12657 (ubiG), as in step 9 of module M00117.

Pyrimidine ribonucleotide biosynthesis, UMP => UDP/UTP,CDP/CTP (module M00052, complete in this genome)
(1) UMP <=> UDP. ATP + UMP <=> ADP + UDP (R00158, EC 2.7.4.22). Catalysed by uridylate kinase: pyrH (BTN_3054).
(2) UDP <=> UTP. ATP + UDP <=> ADP + UTP (R00156, EC 2.7.4.6). Catalysed by nucleoside-diphosphate kinase: BTN_2860.
(3) UTP => CTP. ATP + UTP + Ammonia <=> ADP + Orthophosphate + CTP (R00571, EC 6.3.4.2). Catalysed by CTP synthase: pyrG (BTN_3172). Alternatively: ATP + UTP + L-Glutamine + H2O <=> ADP + Orthophosphate + CTP + L-Glutamate (R00573, EC 6.3.4.2). Catalysed by CTP synthase: pyrG.
(4) CTP <=> CDP. ATP + CDP <=> ADP + CTP (R00570, EC 2.7.4.6). Catalysed by nucleoside-diphosphate kinase: BTN_2860.

Pantothenate biosynthesis, valine/L-aspartate => pantothenate (module M00119, complete in this genome)
(1) L-Valine <=> 3-Methyl-2-oxobutanoic acid. L-Valine + 2-Oxoglutarate <=> 3-Methyl-2-oxobutanoic acid + L-Glutamate (R01214, EC 2.6.1.42). Catalysed by branched-chain amino acid aminotransferase: ilvE (BTN_1668), ilvE (BTN_5349).
(2) 3-Methyl-2-oxobutanoic acid => 2-Dehydropantoate. 5,10-Methylenetetrahydrofolate + 3-Methyl-2-oxobutanoic acid + H2O <=> Tetrahydrofolate + 2-Dehydropantoate (R01226, EC 2.1.2.11). Catalysed by 3-methyl-2-oxobutanoate hydroxymethyltransferase: panB (BTN_385).
(3) 2-Dehydropantoate => (R)-Pantoate. (R)-Pantoate + NADP+ <=> 2-Dehydropantoate + NADPH + H+ (R02472, EC 1.1.1.169). Catalysed by 2-dehydropantoate 2-reductase: BTN_1715, BTN_1756, BTN_2971.
(4) New starting compound: L-Aspartate => beta-Alanine. L-Aspartate <=> beta-Alanine + CO2 (R00489, EC 4.1.1.11). Catalysed by aspartate 1-decarboxylase: panD (BTN_1858).
(5) (R)-Pantoate + beta-Alanine => Pantothenate. ATP + (R)-Pantoate + beta-Alanine <=> AMP + Diphosphate + Pantothenate (R02473, EC 6.3.2.1). Catalysed by pantoate--beta-alanine ligase: panC (BTN_1859).

Coenzyme A biosynthesis, pantothenate => CoA (module M00120, complete in this genome)
(1) Pantothenate => D-4'-Phosphopantothenate. ATP + Pantothenate <=> ADP + D-4'-Phosphopantothenate (R03018, EC 2.7.1.33). Catalysed by type III pantothenate kinase: coaX (BTN_1382).
(2) D-4'-Phosphopantothenate => (R)-4'-Phosphopantothenoyl-L-cysteine. CTP + D-4'-Phosphopantothenate + L-Cysteine <=> CMP + Diphosphate + (R)-4'-Phosphopantothenoyl-L-cysteine (R04231, EC 6.3.2.5). Catalysed by phosphopantothenoylcysteine decarboxylase / phosphopantothenate---cysteine ligase: coaBC (BTN_1776).
(3) (R)-4'-Phosphopantothenoyl-L-cysteine => Pantetheine 4'-phosphate. (R)-4'-Phosphopantothenoyl-L-cysteine <=> Pantetheine 4'-phosphate + CO2 (R03269, EC 4.1.1.36). Catalysed by phosphopantothenoylcysteine decarboxylase / phosphopantothenate---cysteine ligase: coaBC.
(4) Pantetheine 4'-phosphate => Dephospho-CoA. ATP + Pantetheine 4'-phosphate <=> Diphosphate + Dephospho-CoA (R03035, EC 2.7.7.3). Catalysed by pantetheine-phosphate adenylyltransferase: coaD (BTN_1481).
(5) Dephospho-CoA => CoA. ATP + Dephospho-CoA <=> ADP + CoA (R00130, EC 2.7.1.24). Catalysed by dephospho-CoA kinase: coaE (BTN_559).

Biotin biosynthesis, pimeloyl-ACP/CoA => biotin (module M00123, complete in this genome)
(1) Pimeloyl-[acyl-carrier protein] => 8-Amino-7-oxononanoate. Pimeloyl-[acyl-carrier protein] + L-Alanine <=> 8-Amino-7-oxononanoate + Acyl-carrier protein + CO2 (R10124, EC 2.3.1.47). Catalysed by 8-amino-7-oxononanoate synthase: bioF (BTN_1352).
(2) New starting compound: Pimeloyl-CoA => 8-Amino-7-oxononanoate. Pimeloyl-CoA + L-Alanine <=> 8-Amino-7-oxononanoate + CoA + CO2 (R03210, EC 2.3.1.47). Catalysed by 8-amino-7-oxononanoate synthase: bioF.
(3) 8-Amino-7-oxononanoate => 7,8-Diaminononanoate. S-Adenosyl-L-methionine + 8-Amino-7-oxononanoate <=> S-Adenosyl-4-methylthio-2-oxobutanoate + 7,8-Diaminononanoate (R03231, EC 2.6.1.62). Catalysed by adenosylmethionine---8-amino-7-oxononanoate aminotransferase: bioA (BTN_1353).
(4) 7,8-Diaminononanoate => Dethiobiotin. ATP + 7,8-Diaminononanoate + CO2 <=> ADP + Orthophosphate + Dethiobiotin (R03182, EC 6.3.3.3). Catalysed by dethiobiotin synthetase: bioD (BTN_1351).
(5) Dethiobiotin => Biotin. Dethiobiotin + Sulfur donor + 2 S-Adenosyl-L-methionine + 2 e- + 2 H+ <=> Biotin + 2 L-Methionine + 2 5'-Deoxyadenosine (R01078, EC 2.8.1.6). Catalysed by biotin synthase: bioB (BTN_1350).

Molybdenum cofactor biosynthesis, GTP => molybdenum cofactor (module M00880, complete in this genome)
(1) GTP => (8S)-3',8-Cyclo-7,8-dihydroguanosine 5'-triphosphate. GTP + S-Adenosyl-L-methionine + Reduced acceptor <=> (8S)-3',8-Cyclo-7,8-dihydroguanosine 5'-triphosphate + 5'-Deoxyadenosine + L-Methionine + Acceptor (R09394, EC 4.1.99.22). Catalysed by GTP 3',8-cyclase: moaA (BTN_10).
(2) (8S)-3',8-Cyclo-7,8-dihydroguanosine 5'-triphosphate => Precursor Z. (8S)-3',8-Cyclo-7,8-dihydroguanosine 5'-triphosphate + H2O <=> Precursor Z + Diphosphate (R11372, EC 4.6.1.17). Catalysed by cyclic pyranopterin monophosphate synthase: moaC (BTN_1661).
(3) Precursor Z => Molybdopterin. Precursor Z + 2 Thiocarboxy-[sulfur-carrier protein] <=> Molybdopterin + 2 Sulfur-carrier protein (R09395, EC 2.8.1.12). Catalysed by molybdopterin synthase catalytic subunit: BTN_2888.
(4) Molybdopterin => Adenylated molybdopterin. ATP + Molybdopterin <=> Diphosphate + Adenylated molybdopterin (R09726, EC 2.7.7.75). Catalysed by molybdopterin adenylyltransferase: BTN_43.
(5) Adenylated molybdopterin => Molybdoenzyme molybdenum cofactor. Adenylated molybdopterin + Molybdate <=> Molybdoenzyme molybdenum cofactor + AMP + H2O (R09735, EC 2.10.1.1). Catalysed by molybdopterin molybdotransferase: BTN_12, BTN_2890.

Adenine ribonucleotide biosynthesis, IMP => ADP,ATP (module M00049, complete in this genome)
(1) IMP => N6-(1,2-Dicarboxyethyl)-AMP. GTP + IMP + L-Aspartate <=> GDP + Orthophosphate + N6-(1,2-Dicarboxyethyl)-AMP (R01135, EC 6.3.4.4). Catalysed by adenylosuccinate synthase: purA (BTN_2846), BTN_4410.
(2) N6-(1,2-Dicarboxyethyl)-AMP => AMP. N6-(1,2-Dicarboxyethyl)-AMP <=> Fumarate + AMP (R01083, EC 4.3.2.2). Catalysed by adenylosuccinate lyase: purB (BTN_474).
(3) AMP => ADP. ATP + AMP <=> 2 ADP (R00127, EC 2.7.4.3). Catalysed by adenylate kinase: adk (BTN_1746).
(4) ADP => ATP. ATP + NDP <=> ADP + Nucleoside triphosphate (R00331, EC 2.7.4.6). Catalysed by nucleoside-diphosphate kinase: BTN_2860.

Lipoic acid biosynthesis, plants and bacteria, octanoyl-ACP => dihydrolipoyl-E2/H (module M00881, complete in this genome)
(1) Octanoyl-[acp] => [Lipoyl-carrier protein E2]-N6-octanoyl-L-lysine. Octanoyl-[acp] + Lipoyl-carrier protein E2 <=> [Lipoyl-carrier protein E2]-N6-octanoyl-L-lysine + Acyl-carrier protein (R12427, EC 2.3.1.181). Catalysed by lipoyl(octanoyl) transferase: lipB (BTN_1398).
(2) [Lipoyl-carrier protein E2]-N6-octanoyl-L-lysine => Enzyme N6-(dihydrolipoyl)lysine. [Lipoyl-carrier protein E2]-N6-octanoyl-L-lysine + [Fe-S] cluster scaffold protein carrying a [4Fe-4S]2+ cluster + 2 S-Adenosyl-L-methionine + 2 Reduced [2Fe-2S] ferredoxin + 8 H+ <=> Enzyme N6-(dihydrolipoyl)lysine + [Fe-S] cluster scaffold protein + 2 Hydrogen sulfide + 4 Fe2+ + 2 L-Methionine + 2 5'-Deoxyadenosine + 2 Oxidized [2Fe-2S] ferredoxin (R12423, EC 2.8.1.8). Catalysed by lipoyl synthase: lipA (BTN_1399).
(3) From the substrate of step 1: Octanoyl-[acp] => [Glycine cleavage system H]-N6-octanoyl-L-lysine. Octanoyl-[acp] + Glycine cleavage system H <=> [Glycine cleavage system H]-N6-octanoyl-L-lysine + Acyl-carrier protein (R12428, EC 2.3.1.181). Catalysed by lipoyl(octanoyl) transferase: lipB.
(4) [Glycine cleavage system H]-N6-octanoyl-L-lysine => Dihydrolipoylprotein. [Glycine cleavage system H]-N6-octanoyl-L-lysine + [Fe-S] cluster scaffold protein carrying a [4Fe-4S]2+ cluster + 2 S-Adenosyl-L-methionine + 2 Reduced [2Fe-2S] ferredoxin + 8 H+ <=> Dihydrolipoylprotein + [Fe-S] cluster scaffold protein + 2 Hydrogen sulfide + 4 Fe2+ + 2 L-Methionine + 2 5'-Deoxyadenosine + 2 Oxidized [2Fe-2S] ferredoxin (R12424, EC 2.8.1.8). Catalysed by lipoyl synthase: lipA.

Glutathione biosynthesis, glutamate => glutathione (module M00118, complete in this genome)
(1) L-Glutamate => gamma-L-Glutamyl-L-cysteine. ATP + L-Glutamate + L-Cysteine <=> ADP + Orthophosphate + gamma-L-Glutamyl-L-cysteine (R00894, EC 6.3.2.2). Catalysed by glutamate---cysteine ligase: gshA (BTN_1138), gshA (BTN_1421).
(2) gamma-L-Glutamyl-L-cysteine => Glutathione. ATP + gamma-L-Glutamyl-L-cysteine + Glycine <=> ADP + Orthophosphate + Glutathione (R00497, EC 6.3.2.3). Catalysed by glutathione synthase: gshB (BTN_1422).

Cobalamin biosynthesis, anaerobic, uroporphyrinogen III => sirohydrochlorin => cobyrinate a,c-diamide (module M00924, partly present)
(1) Uroporphyrinogen III => Precorrin 2. 2 S-Adenosyl-L-methionine + Uroporphyrinogen III <=> 2 S-Adenosyl-L-homocysteine + Precorrin 2 (R03194, EC 2.1.1.107). Catalysed by uroporphyrin-III C-methyltransferase: cobA (BTN_1830), cobA (BTN_3766); uroporphyrinogen III methyltransferase / synthase: BTN_1883.
(2) Precorrin 2 => Sirohydrochlorin. Reaction R03947. No gene is listed for this step.
(3) Sirohydrochlorin => Cobalt-sirohydrochlorin. Sirohydrochlorin + Cobalt ion <=> Cobalt-sirohydrochlorin + 2 H+ (R05807, EC 4.99.1.3). Catalysed by sirohydrochlorin cobaltochelatase: BTN_1831.
(4) Cobalt-sirohydrochlorin => Cobalt-factor III. Cobalt-sirohydrochlorin + S-Adenosyl-L-methionine <=> Cobalt-factor III + S-Adenosyl-L-homocysteine (R05808, EC 2.1.1.151). Catalysed by precorrin-2/cobalt-factor-2 C20-methyltransferase: cobI (BTN_2689).
(5) Cobalt-factor III => Cobalt-precorrin 4. S-Adenosyl-L-methionine + Cobalt-factor III + Reduced acceptor <=> S-Adenosyl-L-homocysteine + Cobalt-precorrin 4 + Acceptor (R11580, EC 2.1.1.272). Catalysed by cobalt-precorrin 5A hydrolase / cobalt-factor III methyltransferase / precorrin-3B C17-methyltransferase: cobJ (BTN_2688).
(6) Cobalt-precorrin 4 => Cobalt-precorrin 5A. Cobalt-precorrin 4 + S-Adenosyl-L-methionine <=> Cobalt-precorrin 5A + S-Adenosyl-L-homocysteine (R05810, EC 2.1.1.271). Catalysed by precorrin-4/cobalt-precorrin-4 C11-methyltransferase: cobM (BTN_2694).
(7) Cobalt-precorrin 5A => Cobalt-precorrin 5B. Cobalt-precorrin 5A + H2O <=> Cobalt-precorrin 5B + Acetaldehyde (R07772, EC 3.7.1.12). Catalysed by cobalt-precorrin 5A hydrolase: BTN_2678; cobalt-precorrin 5A hydrolase / cobalt-factor III methyltransferase / precorrin-3B C17-methyltransferase: cobJ.
(8) Cobalt-precorrin 5B => Cobalt-precorrin 6. Cobalt-precorrin 5B + S-Adenosyl-L-methionine <=> Cobalt-precorrin 6 + S-Adenosyl-L-homocysteine (R07773, EC 2.1.1.195). Catalysed by cobalt-precorrin-5B (C1)-methyltransferase: cbiD (BTN_2692).
